483.52 (emmamglass/PATHGENN): beta-Alanine metabolism
Organism: Neisseria cinerea
4 reactions and 4 genes.
The model file names no subsystems; reactions are grouped by the subsystem or pathway that their identifiers have in BiGG, VMH, KEGG or MetaCyc, so a group may be only a fragment of its pathway.
The model names genes by KEGG entries, such as dex:HWD60_13890. These are probably homologs, not this organism's own genes.

1. 3-Hydroxypropionyl-CoA hydro-lyase (rxn32064_c), EC 4.2.1.116, 4.2.1.17
   3-Hydroxypropanoyl-CoA ⇌ H2O + Acrylyl-CoA  (cytosol)
   Genes: dex:HWD60_13890

2. Propanoyl-Coa:(Acceptor) 2,3-Oxidoreductase (rxn32155_c), EC 1.3.99.3
   Acrylyl-CoA + FADH2 → FAD + Propionyl-CoA  (cytosol)
   Genes: sphz:E3D81_05400

3. L-Aspartate 1-Carboxy-Lyase (Beta-Alanine-Forming) (rxn00346_c), EC 4.1.1.11, 4.1.1.15
   L-Aspartate + H+ → beta-Alanine + CO2  (cytosol)
   Genes: nme:NMB1282

4. Pantoate:Beta-Alanine Ligase (Amp-Forming) (rxn35352_c), EC 6.3.2.1
   beta-Alanine + Pantoate + ATP → PPi + AMP + 2 H+ + PAN  (cytosol)
   Genes: ncz:NCTC10294_00923